One subsystem of bin16.mdl (vicru93/Community-scale-metabolic-modelling-in-AD), a genome-scale metabolic model of an organism or community that the file does not name: 13 reactions.
The model file names no subsystems; reactions are grouped by the subsystem or pathway that their identifiers have in BiGG, VMH, KEGG or MetaCyc, so a group may be only a fragment of its pathway.

1. 5-aminolevulinate hydro-lyase (adding 5-aminolevulinate and cyclizing; porphobilinogen-forming), EC 4.2.1.24
   2 5-Aminolevulinate => 2 H2O + H+ + Porphobilinogen  (cytosol)

2. porphobilinogen:(4-[2-carboxyethyl]-3-[carboxymethyl]pyrrol-2-yl)methyltransferase (hydrolysing), EC 4.3.1.8, 2.5.1.61
   4 Porphobilinogen + H2O => Hydroxymethylbilane + 4 NH3  (cytosol)

3. Hydroxymethylbilane hydro-lyase(cyclizing), EC 4.2.1.75
   Hydroxymethylbilane => UroporphyrinogenIII + H2O  (cytosol)

4. S-Adenosyl-L-methionine:uroporphyrin-III C-methyltransferase, EC 2.1.1.107
   2 S-Adenosyl-L-methionine + UroporphyrinogenIII => 2 S-Adenosyl-homocysteine + H+ + Precorrin 2  (cytosol)

5. Uroporphyrinogen-III carboxy-lyase, EC 4.1.1.37
   4 H+ + UroporphyrinogenIII => 4 CO2 + CoproporphyrinogenIII  (cytosol)

6. coproporphyrinogen-III:S-adenosyl-L-methionine oxidoreductase(decarboxylating), EC 1.3.98.3, 1.3.99.22
   CoproporphyrinogenIII + 2 S-Adenosyl-L-methionine => 2 CO2 + 2 L-Methionine + ProtoporphyrinogenIX + 2 5'-Deoxyadenosine  (cytosol)

7. ATP:cobinamide Cobeta-adenosyltransferase, EC 2.5.1.17
   ATP + H+ + Cobinamide => Triphosphate + Adenosyl cobinamide  (cytosol)

8. Adenosyl cobinamide kinase, EC 2.7.1.156
   Adenosyl cobinamide + ATP => Adenosyl cobinamide phosphate + ADP + H+  (cytosol)

9. Adenosyl cobinamide phosphate guanyltransferase, EC 2.7.7.62
   GTP + Adenosyl cobinamide phosphate => Adenosylcobinamide-GDP + PPi + H+  (cytosol)

10. Adenosylcobalamin 5'-phosphate synthase, EC 2.7.8.26
   alpha-Ribazole + Adenosylcobinamide-GDP => H+ + GMP + Calomide  (cytosol)

11. Nicotinate-nucleotide:dimethylbenzimidazole phospho-D-ribosyltransferase, EC 2.4.2.21
   Nicotinate ribonucleotide + Dimethylbenzimidazole => H+ + Niacin + alpha-Ribazole 5'-phosphate  (cytosol)

12. alpha-ribazole 5-phosphate phosphatase, EC 3.1.3.73
   alpha-Ribazole 5'-phosphate + H2O => alpha-Ribazole + Phosphate  (cytosol)

13. protoheme ferro-lyase (protoporphyrin-forming), EC 4.99.1.1
   Protoporphyrin + Fe2+ => Heme + 2 H+  (cytosol)

Subsystem: Porphyrin and chlorophyll metabolism